Sulfur metabolism - Chlamydia muridarum Nigg 2 MCR
KEGG pathway cmn00920
Organism: Chlamydia muridarum Nigg 2 MCR (Prokaryotes > Bacteria > Chlamydiota > Chlamydia)
Projected from a reference pathway through KEGG orthologs, so not all of it need apply to this organism.
Class: Metabolism > Energy metabolism

[Reactions]
Sulfite <=> Hydrogen sulfide. Hydrogen sulfide + 3 NADP+ + 3 H2O <=> Sulfite + 3 NADPH + 3 H+ (R00858, EC 1.8.1.2). Catalysed by sulfite reductase (NADPH) flavoprotein alpha-component: BB17_03830.
3'-Phosphoadenylyl sulfate => Adenylyl sulfate. 3'-Phosphoadenylyl sulfate + H2O <=> Adenylyl sulfate + Orthophosphate (R00508, EC 3.1.3.7). Catalysed by 3'(2'), 5'-bisphosphate nucleotidase: BB17_00850.
